Phospholipid transfer protein (gene PLTP, UniProt P55058, HMDBP02549, locus 20q13.12); also called Lipid transfer protein II (part 20 of 22)

Organism: Homo sapiens

Associated metabolites
PA(22:6(4Z,7Z,10Z,13Z,16Z,19Z)/18:3(9,11,15)-OH(13)); PA(22:6(4Z,7Z,10Z,13Z,16Z,19Z)/18:3(9Z,12Z,15Z)); PA(22:6(4Z,7Z,10Z,13Z,16Z,19Z)/18:4(6Z,9Z,12Z,15Z)); PA(22:6(4Z,7Z,10Z,13Z,16Z,19Z)/20:0); PA(22:6(4Z,7Z,10Z,13Z,16Z,19Z)/20:1(11Z)); PA(22:6(4Z,7Z,10Z,13Z,16Z,19Z)/20:2(11Z,14Z)); PA(22:6(4Z,7Z,10Z,13Z,16Z,19Z)/20:3(5Z,11Z,14Z)-O(8,9)); PA(22:6(4Z,7Z,10Z,13Z,16Z,19Z)/20:3(5Z,8Z,11Z)); PA(22:6(4Z,7Z,10Z,13Z,16Z,19Z)/20:3(5Z,8Z,11Z)-O(14R,15S)); PA(22:6(4Z,7Z,10Z,13Z,16Z,19Z)/20:3(5Z,8Z,14Z)-O(11S,12R)); PA(22:6(4Z,7Z,10Z,13Z,16Z,19Z)/20:3(6,8,11)-OH(5)); PA(22:6(4Z,7Z,10Z,13Z,16Z,19Z)/20:3(8Z,11Z,14Z)); PA(22:6(4Z,7Z,10Z,13Z,16Z,19Z)/20:3(8Z,11Z,14Z)-2OH(5,6)); PA(22:6(4Z,7Z,10Z,13Z,16Z,19Z)/20:3(8Z,11Z,14Z)-O(5,6)); PA(22:6(4Z,7Z,10Z,13Z,16Z,19Z)/20:4(5E,8Z,12Z,14Z)-OH(11R)); PA(22:6(4Z,7Z,10Z,13Z,16Z,19Z)/20:4(5Z,7E,11Z,14Z)-OH(9)); PA(22:6(4Z,7Z,10Z,13Z,16Z,19Z)/20:4(5Z,8Z,10E,14Z)-OH(12S)); PA(22:6(4Z,7Z,10Z,13Z,16Z,19Z)/20:4(5Z,8Z,11Z,13E)+=O(15)); PA(22:6(4Z,7Z,10Z,13Z,16Z,19Z)/20:4(5Z,8Z,11Z,13E)-OH(15S)); PA(22:6(4Z,7Z,10Z,13Z,16Z,19Z)/20:4(5Z,8Z,11Z,14Z)); PA(22:6(4Z,7Z,10Z,13Z,16Z,19Z)/20:4(5Z,8Z,11Z,14Z)-OH(16R)); PA(22:6(4Z,7Z,10Z,13Z,16Z,19Z)/20:4(5Z,8Z,11Z,14Z)-OH(17)); PA(22:6(4Z,7Z,10Z,13Z,16Z,19Z)/20:4(5Z,8Z,11Z,14Z)-OH(18R)); PA(22:6(4Z,7Z,10Z,13Z,16Z,19Z)/20:4(5Z,8Z,11Z,14Z)-OH(19S)); PA(22:6(4Z,7Z,10Z,13Z,16Z,19Z)/20:4(5Z,8Z,11Z,14Z)-OH(20)); PA(22:6(4Z,7Z,10Z,13Z,16Z,19Z)/20:4(6E,8Z,11Z,13E)-2OH(5S,15S)); PA(22:6(4Z,7Z,10Z,13Z,16Z,19Z)/20:4(6E,8Z,11Z,14Z)+=O(5)); PA(22:6(4Z,7Z,10Z,13Z,16Z,19Z)/20:4(6E,8Z,11Z,14Z)-OH(5S)); PA(22:6(4Z,7Z,10Z,13Z,16Z,19Z)/20:4(6Z,8E,10E,14Z)-2OH(5S,12R)); PA(22:6(4Z,7Z,10Z,13Z,16Z,19Z)/20:4(7E,9E,11Z,13E)-3OH(5S,6R,15S)); PA(22:6(4Z,7Z,10Z,13Z,16Z,19Z)/20:4(8Z,11Z,14Z,17Z)); PA(22:6(4Z,7Z,10Z,13Z,16Z,19Z)/20:4(8Z,11Z,14Z,17Z)-2OH(5S,6R)); PA(22:6(4Z,7Z,10Z,13Z,16Z,19Z)/20:5(5Z,8Z,10E,14Z,17Z)-OH(12)); PA(22:6(4Z,7Z,10Z,13Z,16Z,19Z)/20:5(5Z,8Z,11Z,14Z,16E)-OH(18)); PA(22:6(4Z,7Z,10Z,13Z,16Z,19Z)/20:5(5Z,8Z,11Z,14Z,16E)-OH(18R)); PA(22:6(4Z,7Z,10Z,13Z,16Z,19Z)/20:5(5Z,8Z,11Z,14Z,17Z)); PA(22:6(4Z,7Z,10Z,13Z,16Z,19Z)/20:5(6E,8Z,11Z,14Z,17Z)-OH(5)); PA(22:6(4Z,7Z,10Z,13Z,16Z,19Z)/20:5(7Z,9Z,11E,13E,17Z)-3OH(5,6,15)); PA(22:6(4Z,7Z,10Z,13Z,16Z,19Z)/22:0); PA(22:6(4Z,7Z,10Z,13Z,16Z,19Z)/22:1(13Z)); PA(22:6(4Z,7Z,10Z,13Z,16Z,19Z)/22:2(13Z,16Z)); PA(22:6(4Z,7Z,10Z,13Z,16Z,19Z)/22:4(7Z,10Z,13Z,16Z)); PA(22:6(4Z,7Z,10Z,13Z,16Z,19Z)/22:5(4Z,7Z,10Z,13Z,16Z)); PA(22:6(4Z,7Z,10Z,13Z,16Z,19Z)/22:5(4Z,7Z,10Z,13Z,19Z)-O(16,17)); PA(22:6(4Z,7Z,10Z,13Z,16Z,19Z)/22:5(7Z,10Z,13Z,16Z,19Z)); PA(22:6(4Z,7Z,10Z,13Z,16Z,19Z)/22:6(4Z,7Z,10Z,12E,16Z,19Z)-OH(14)); PA(22:6(4Z,7Z,10Z,13Z,16Z,19Z)/22:6(4Z,7Z,10Z,13E,15E,19Z)-OH(17)); PA(22:6(4Z,7Z,10Z,13Z,16Z,19Z)/22:6(4Z,7Z,10Z,13Z,16Z,19Z)); PA(22:6(4Z,7Z,10Z,13Z,16Z,19Z)/22:6(4Z,7Z,11E,13Z,15E,19Z)-2OH(10S,17)); PA(22:6(4Z,7Z,10Z,13Z,16Z,19Z)/22:6(4Z,8Z,10Z,13Z,16Z,19Z)-OH(7)); PA(22:6(4Z,7Z,10Z,13Z,16Z,19Z)/22:6(5Z,7Z,10Z,13Z,16Z,19Z)-OH(4)); PA(22:6(4Z,7Z,10Z,13Z,16Z,19Z)/22:6(5Z,8E,10Z,13Z,15E,19Z)-2OH(7S, 17S)); PA(22:6(4Z,7Z,10Z,13Z,16Z,19Z)/24:0); PA(22:6(4Z,7Z,10Z,13Z,16Z,19Z)/24:1(15Z)); PA(22:6(4Z,7Z,10Z,13Z,16Z,19Z)/5-iso PGF2VI); PA(22:6(4Z,7Z,10Z,13Z,16Z,19Z)/6 keto-PGF1alpha); PA(22:6(4Z,7Z,10Z,13Z,16Z,19Z)/LTE4); PA(22:6(4Z,7Z,10Z,13Z,16Z,19Z)/PGD1); PA(22:6(4Z,7Z,10Z,13Z,16Z,19Z)/PGD2); PA(22:6(4Z,7Z,10Z,13Z,16Z,19Z)/PGE1); PA(22:6(4Z,7Z,10Z,13Z,16Z,19Z)/PGE2); PA(22:6(4Z,7Z,10Z,13Z,16Z,19Z)/PGF1alpha); PA(22:6(4Z,7Z,10Z,13Z,16Z,19Z)/PGF2alpha); PA(22:6(4Z,7Z,10Z,13Z,16Z,19Z)/PGJ2); PA(22:6(4Z,7Z,10Z,13Z,16Z,19Z)/TXB2); PA(22:6(4Z,7Z,11E,13Z,15E,19Z)-2OH(10S,17)/10:0); PA(22:6(4Z,7Z,11E,13Z,15E,19Z)-2OH(10S,17)/12:0); PA(22:6(4Z,7Z,11E,13Z,15E,19Z)-2OH(10S,17)/13:0); PA(22:6(4Z,7Z,11E,13Z,15E,19Z)-2OH(10S,17)/14:0); PA(22:6(4Z,7Z,11E,13Z,15E,19Z)-2OH(10S,17)/14:1(9Z)); PA(22:6(4Z,7Z,11E,13Z,15E,19Z)-2OH(10S,17)/15:0); PA(22:6(4Z,7Z,11E,13Z,15E,19Z)-2OH(10S,17)/16:0); PA(22:6(4Z,7Z,11E,13Z,15E,19Z)-2OH(10S,17)/16:1(9Z)); PA(22:6(4Z,7Z,11E,13Z,15E,19Z)-2OH(10S,17)/17:0); PA(22:6(4Z,7Z,11E,13Z,15E,19Z)-2OH(10S,17)/18:0); PA(22:6(4Z,7Z,11E,13Z,15E,19Z)-2OH(10S,17)/18:1(11Z)); PA(22:6(4Z,7Z,11E,13Z,15E,19Z)-2OH(10S,17)/18:1(9Z)); PA(22:6(4Z,7Z,11E,13Z,15E,19Z)-2OH(10S,17)/18:2(9Z,11Z)); PA(22:6(4Z,7Z,11E,13Z,15E,19Z)-2OH(10S,17)/18:2(9Z,12Z)); PA(22:6(4Z,7Z,11E,13Z,15E,19Z)-2OH(10S,17)/18:3(6Z,9Z,12Z)); PA(22:6(4Z,7Z,11E,13Z,15E,19Z)-2OH(10S,17)/18:3(9Z,12Z,15Z)); PA(22:6(4Z,7Z,11E,13Z,15E,19Z)-2OH(10S,17)/18:4(6Z,9Z,12Z,15Z)); PA(22:6(4Z,7Z,11E,13Z,15E,19Z)-2OH(10S,17)/19:0); PA(22:6(4Z,7Z,11E,13Z,15E,19Z)-2OH(10S,17)/19:2(10Z,13Z)); PA(22:6(4Z,7Z,11E,13Z,15E,19Z)-2OH(10S,17)/20:0); PA(22:6(4Z,7Z,11E,13Z,15E,19Z)-2OH(10S,17)/20:1(11Z)); PA(22:6(4Z,7Z,11E,13Z,15E,19Z)-2OH(10S,17)/20:2(11Z,14Z)); PA(22:6(4Z,7Z,11E,13Z,15E,19Z)-2OH(10S,17)/20:3(5Z,8Z,11Z)); PA(22:6(4Z,7Z,11E,13Z,15E,19Z)-2OH(10S,17)/20:3(8Z,11Z,14Z)); PA(22:6(4Z,7Z,11E,13Z,15E,19Z)-2OH(10S,17)/20:4(5Z,8Z,11Z,14Z)); PA(22:6(4Z,7Z,11E,13Z,15E,19Z)-2OH(10S,17)/20:4(8Z,11Z,14Z,17Z)); PA(22:6(4Z,7Z,11E,13Z,15E,19Z)-2OH(10S,17)/20:5(5Z,8Z,11Z,14Z,17Z)); PA(22:6(4Z,7Z,11E,13Z,15E,19Z)-2OH(10S,17)/21:0); PA(22:6(4Z,7Z,11E,13Z,15E,19Z)-2OH(10S,17)/22:0); PA(22:6(4Z,7Z,11E,13Z,15E,19Z)-2OH(10S,17)/22:1(13Z)); PA(22:6(4Z,7Z,11E,13Z,15E,19Z)-2OH(10S,17)/22:2(13Z,16Z)); PA(22:6(4Z,7Z,11E,13Z,15E,19Z)-2OH(10S,17)/22:4(7Z,10Z,13Z,16Z)); PA(22:6(4Z,7Z,11E,13Z,15E,19Z)-2OH(10S,17)/22:5(4Z,7Z,10Z,13Z,16Z)); PA(22:6(4Z,7Z,11E,13Z,15E,19Z)-2OH(10S,17)/22:5(7Z,10Z,13Z,16Z,19Z)); PA(22:6(4Z,7Z,11E,13Z,15E,19Z)-2OH(10S,17)/22:6(4Z,7Z,10Z,13Z,16Z,19Z)); PA(22:6(4Z,7Z,11E,13Z,15E,19Z)-2OH(10S,17)/24:0); PA(22:6(4Z,7Z,11E,13Z,15E,19Z)-2OH(10S,17)/24:1(15Z)); PA(22:6(4Z,7Z,11E,13Z,15E,19Z)-2OH(10S,17)/2:0); PA(22:6(4Z,7Z,11E,13Z,15E,19Z)-2OH(10S,17)/8:0); PA(22:6(4Z,7Z,11E,13Z,15E,19Z)-2OH(10S,17)/a-13:0); PA(22:6(4Z,7Z,11E,13Z,15E,19Z)-2OH(10S,17)/a-15:0); PA(22:6(4Z,7Z,11E,13Z,15E,19Z)-2OH(10S,17)/a-17:0); PA(22:6(4Z,7Z,11E,13Z,15E,19Z)-2OH(10S,17)/a-21:0); PA(22:6(4Z,7Z,11E,13Z,15E,19Z)-2OH(10S,17)/a-25:0); PA(22:6(4Z,7Z,11E,13Z,15E,19Z)-2OH(10S,17)/i-12:0); PA(22:6(4Z,7Z,11E,13Z,15E,19Z)-2OH(10S,17)/i-13:0); PA(22:6(4Z,7Z,11E,13Z,15E,19Z)-2OH(10S,17)/i-14:0); PA(22:6(4Z,7Z,11E,13Z,15E,19Z)-2OH(10S,17)/i-15:0); PA(22:6(4Z,7Z,11E,13Z,15E,19Z)-2OH(10S,17)/i-16:0); PA(22:6(4Z,7Z,11E,13Z,15E,19Z)-2OH(10S,17)/i-17:0); PA(22:6(4Z,7Z,11E,13Z,15E,19Z)-2OH(10S,17)/i-18:0); PA(22:6(4Z,7Z,11E,13Z,15E,19Z)-2OH(10S,17)/i-19:0); PA(22:6(4Z,7Z,11E,13Z,15E,19Z)-2OH(10S,17)/i-20:0); PA(22:6(4Z,7Z,11E,13Z,15E,19Z)-2OH(10S,17)/i-21:0); PA(22:6(4Z,7Z,11E,13Z,15E,19Z)-2OH(10S,17)/i-22:0); PA(22:6(4Z,7Z,11E,13Z,15E,19Z)-2OH(10S,17)/i-24:0); PA(22:6(4Z,7Z,11E,13Z,15E,19Z)-2OH(10S,17)/P-16:0); PA(22:6(4Z,8Z,10Z,13Z,16Z,19Z)-OH(7)/10:0); PA(22:6(4Z,8Z,10Z,13Z,16Z,19Z)-OH(7)/12:0); PA(22:6(4Z,8Z,10Z,13Z,16Z,19Z)-OH(7)/13:0); PA(22:6(4Z,8Z,10Z,13Z,16Z,19Z)-OH(7)/14:0); PA(22:6(4Z,8Z,10Z,13Z,16Z,19Z)-OH(7)/14:1(9Z)); PA(22:6(4Z,8Z,10Z,13Z,16Z,19Z)-OH(7)/15:0); PA(22:6(4Z,8Z,10Z,13Z,16Z,19Z)-OH(7)/16:0); PA(22:6(4Z,8Z,10Z,13Z,16Z,19Z)-OH(7)/16:1(9Z)); PA(22:6(4Z,8Z,10Z,13Z,16Z,19Z)-OH(7)/17:0); PA(22:6(4Z,8Z,10Z,13Z,16Z,19Z)-OH(7)/18:0); PA(22:6(4Z,8Z,10Z,13Z,16Z,19Z)-OH(7)/18:1(11Z)); PA(22:6(4Z,8Z,10Z,13Z,16Z,19Z)-OH(7)/18:1(9Z)); PA(22:6(4Z,8Z,10Z,13Z,16Z,19Z)-OH(7)/18:2(9Z,11Z)); PA(22:6(4Z,8Z,10Z,13Z,16Z,19Z)-OH(7)/18:2(9Z,12Z)); PA(22:6(4Z,8Z,10Z,13Z,16Z,19Z)-OH(7)/18:3(6Z,9Z,12Z)); PA(22:6(4Z,8Z,10Z,13Z,16Z,19Z)-OH(7)/18:3(9Z,12Z,15Z)); PA(22:6(4Z,8Z,10Z,13Z,16Z,19Z)-OH(7)/18:4(6Z,9Z,12Z,15Z)); PA(22:6(4Z,8Z,10Z,13Z,16Z,19Z)-OH(7)/19:0); PA(22:6(4Z,8Z,10Z,13Z,16Z,19Z)-OH(7)/19:2(10Z,13Z)); PA(22:6(4Z,8Z,10Z,13Z,16Z,19Z)-OH(7)/20:0); PA(22:6(4Z,8Z,10Z,13Z,16Z,19Z)-OH(7)/20:1(11Z)); PA(22:6(4Z,8Z,10Z,13Z,16Z,19Z)-OH(7)/20:2(11Z,14Z)); PA(22:6(4Z,8Z,10Z,13Z,16Z,19Z)-OH(7)/20:3(5Z,8Z,11Z)); PA(22:6(4Z,8Z,10Z,13Z,16Z,19Z)-OH(7)/20:3(8Z,11Z,14Z)); PA(22:6(4Z,8Z,10Z,13Z,16Z,19Z)-OH(7)/20:4(5Z,8Z,11Z,14Z)); PA(22:6(4Z,8Z,10Z,13Z,16Z,19Z)-OH(7)/20:4(8Z,11Z,14Z,17Z)); PA(22:6(4Z,8Z,10Z,13Z,16Z,19Z)-OH(7)/20:5(5Z,8Z,11Z,14Z,17Z)); PA(22:6(4Z,8Z,10Z,13Z,16Z,19Z)-OH(7)/21:0); PA(22:6(4Z,8Z,10Z,13Z,16Z,19Z)-OH(7)/22:0); PA(22:6(4Z,8Z,10Z,13Z,16Z,19Z)-OH(7)/22:1(13Z)); PA(22:6(4Z,8Z,10Z,13Z,16Z,19Z)-OH(7)/22:2(13Z,16Z)); PA(22:6(4Z,8Z,10Z,13Z,16Z,19Z)-OH(7)/22:4(7Z,10Z,13Z,16Z)); PA(22:6(4Z,8Z,10Z,13Z,16Z,19Z)-OH(7)/22:5(4Z,7Z,10Z,13Z,16Z)); PA(22:6(4Z,8Z,10Z,13Z,16Z,19Z)-OH(7)/22:5(7Z,10Z,13Z,16Z,19Z)); PA(22:6(4Z,8Z,10Z,13Z,16Z,19Z)-OH(7)/22:6(4Z,7Z,10Z,13Z,16Z,19Z)); PA(22:6(4Z,8Z,10Z,13Z,16Z,19Z)-OH(7)/24:0); PA(22:6(4Z,8Z,10Z,13Z,16Z,19Z)-OH(7)/24:1(15Z)); PA(22:6(4Z,8Z,10Z,13Z,16Z,19Z)-OH(7)/2:0); PA(22:6(4Z,8Z,10Z,13Z,16Z,19Z)-OH(7)/8:0); PA(22:6(4Z,8Z,10Z,13Z,16Z,19Z)-OH(7)/a-13:0); PA(22:6(4Z,8Z,10Z,13Z,16Z,19Z)-OH(7)/a-15:0); PA(22:6(4Z,8Z,10Z,13Z,16Z,19Z)-OH(7)/a-17:0); PA(22:6(4Z,8Z,10Z,13Z,16Z,19Z)-OH(7)/a-21:0); PA(22:6(4Z,8Z,10Z,13Z,16Z,19Z)-OH(7)/a-25:0); PA(22:6(4Z,8Z,10Z,13Z,16Z,19Z)-OH(7)/i-12:0); PA(22:6(4Z,8Z,10Z,13Z,16Z,19Z)-OH(7)/i-13:0); PA(22:6(4Z,8Z,10Z,13Z,16Z,19Z)-OH(7)/i-14:0); PA(22:6(4Z,8Z,10Z,13Z,16Z,19Z)-OH(7)/i-15:0); PA(22:6(4Z,8Z,10Z,13Z,16Z,19Z)-OH(7)/i-16:0); PA(22:6(4Z,8Z,10Z,13Z,16Z,19Z)-OH(7)/i-17:0); PA(22:6(4Z,8Z,10Z,13Z,16Z,19Z)-OH(7)/i-18:0); PA(22:6(4Z,8Z,10Z,13Z,16Z,19Z)-OH(7)/i-19:0); PA(22:6(4Z,8Z,10Z,13Z,16Z,19Z)-OH(7)/i-20:0); PA(22:6(4Z,8Z,10Z,13Z,16Z,19Z)-OH(7)/i-21:0); PA(22:6(4Z,8Z,10Z,13Z,16Z,19Z)-OH(7)/i-22:0); PA(22:6(4Z,8Z,10Z,13Z,16Z,19Z)-OH(7)/i-24:0); PA(22:6(4Z,8Z,10Z,13Z,16Z,19Z)-OH(7)/P-16:0); PA(22:6(5Z,7Z,10Z,13Z,16Z,19Z)-OH(4)/10:0); PA(22:6(5Z,7Z,10Z,13Z,16Z,19Z)-OH(4)/12:0); PA(22:6(5Z,7Z,10Z,13Z,16Z,19Z)-OH(4)/13:0); PA(22:6(5Z,7Z,10Z,13Z,16Z,19Z)-OH(4)/14:0); PA(22:6(5Z,7Z,10Z,13Z,16Z,19Z)-OH(4)/14:1(9Z)); PA(22:6(5Z,7Z,10Z,13Z,16Z,19Z)-OH(4)/15:0); PA(22:6(5Z,7Z,10Z,13Z,16Z,19Z)-OH(4)/16:0); PA(22:6(5Z,7Z,10Z,13Z,16Z,19Z)-OH(4)/16:1(9Z)); PA(22:6(5Z,7Z,10Z,13Z,16Z,19Z)-OH(4)/17:0); PA(22:6(5Z,7Z,10Z,13Z,16Z,19Z)-OH(4)/18:0); PA(22:6(5Z,7Z,10Z,13Z,16Z,19Z)-OH(4)/18:1(11Z)); PA(22:6(5Z,7Z,10Z,13Z,16Z,19Z)-OH(4)/18:1(9Z)); PA(22:6(5Z,7Z,10Z,13Z,16Z,19Z)-OH(4)/18:2(9Z,11Z)); PA(22:6(5Z,7Z,10Z,13Z,16Z,19Z)-OH(4)/18:2(9Z,12Z)); PA(22:6(5Z,7Z,10Z,13Z,16Z,19Z)-OH(4)/18:3(6Z,9Z,12Z)); PA(22:6(5Z,7Z,10Z,13Z,16Z,19Z)-OH(4)/18:3(9Z,12Z,15Z)); PA(22:6(5Z,7Z,10Z,13Z,16Z,19Z)-OH(4)/18:4(6Z,9Z,12Z,15Z)); PA(22:6(5Z,7Z,10Z,13Z,16Z,19Z)-OH(4)/19:0); PA(22:6(5Z,7Z,10Z,13Z,16Z,19Z)-OH(4)/19:2(10Z,13Z)); PA(22:6(5Z,7Z,10Z,13Z,16Z,19Z)-OH(4)/20:0); PA(22:6(5Z,7Z,10Z,13Z,16Z,19Z)-OH(4)/20:1(11Z)); PA(22:6(5Z,7Z,10Z,13Z,16Z,19Z)-OH(4)/20:2(11Z,14Z)); PA(22:6(5Z,7Z,10Z,13Z,16Z,19Z)-OH(4)/20:3(5Z,8Z,11Z)); PA(22:6(5Z,7Z,10Z,13Z,16Z,19Z)-OH(4)/20:3(8Z,11Z,14Z)); PA(22:6(5Z,7Z,10Z,13Z,16Z,19Z)-OH(4)/20:4(5Z,8Z,11Z,14Z)); PA(22:6(5Z,7Z,10Z,13Z,16Z,19Z)-OH(4)/20:4(8Z,11Z,14Z,17Z)); PA(22:6(5Z,7Z,10Z,13Z,16Z,19Z)-OH(4)/20:5(5Z,8Z,11Z,14Z,17Z)); PA(22:6(5Z,7Z,10Z,13Z,16Z,19Z)-OH(4)/21:0); PA(22:6(5Z,7Z,10Z,13Z,16Z,19Z)-OH(4)/22:0); PA(22:6(5Z,7Z,10Z,13Z,16Z,19Z)-OH(4)/22:1(13Z)); PA(22:6(5Z,7Z,10Z,13Z,16Z,19Z)-OH(4)/22:2(13Z,16Z)); PA(22:6(5Z,7Z,10Z,13Z,16Z,19Z)-OH(4)/22:4(7Z,10Z,13Z,16Z)); PA(22:6(5Z,7Z,10Z,13Z,16Z,19Z)-OH(4)/22:5(4Z,7Z,10Z,13Z,16Z)); PA(22:6(5Z,7Z,10Z,13Z,16Z,19Z)-OH(4)/22:5(7Z,10Z,13Z,16Z,19Z)); PA(22:6(5Z,7Z,10Z,13Z,16Z,19Z)-OH(4)/22:6(4Z,7Z,10Z,13Z,16Z,19Z)); PA(22:6(5Z,7Z,10Z,13Z,16Z,19Z)-OH(4)/24:0); PA(22:6(5Z,7Z,10Z,13Z,16Z,19Z)-OH(4)/24:1(15Z)); PA(22:6(5Z,7Z,10Z,13Z,16Z,19Z)-OH(4)/8:0); PA(22:6(5Z,7Z,10Z,13Z,16Z,19Z)-OH(4)/a-13:0); PA(22:6(5Z,7Z,10Z,13Z,16Z,19Z)-OH(4)/a-15:0); PA(22:6(5Z,7Z,10Z,13Z,16Z,19Z)-OH(4)/a-17:0); PA(22:6(5Z,7Z,10Z,13Z,16Z,19Z)-OH(4)/a-21:0); PA(22:6(5Z,7Z,10Z,13Z,16Z,19Z)-OH(4)/a-25:0); PA(22:6(5Z,7Z,10Z,13Z,16Z,19Z)-OH(4)/i-12:0); PA(22:6(5Z,7Z,10Z,13Z,16Z,19Z)-OH(4)/i-13:0); PA(22:6(5Z,7Z,10Z,13Z,16Z,19Z)-OH(4)/i-14:0); PA(22:6(5Z,7Z,10Z,13Z,16Z,19Z)-OH(4)/i-15:0); PA(22:6(5Z,7Z,10Z,13Z,16Z,19Z)-OH(4)/i-16:0); PA(22:6(5Z,7Z,10Z,13Z,16Z,19Z)-OH(4)/i-17:0); PA(22:6(5Z,7Z,10Z,13Z,16Z,19Z)-OH(4)/i-18:0); PA(22:6(5Z,7Z,10Z,13Z,16Z,19Z)-OH(4)/i-19:0); PA(22:6(5Z,7Z,10Z,13Z,16Z,19Z)-OH(4)/i-20:0); PA(22:6(5Z,7Z,10Z,13Z,16Z,19Z)-OH(4)/i-21:0); PA(22:6(5Z,7Z,10Z,13Z,16Z,19Z)-OH(4)/i-22:0); PA(22:6(5Z,7Z,10Z,13Z,16Z,19Z)-OH(4)/i-24:0); PA(22:6(5Z,7Z,10Z,13Z,16Z,19Z)-OH(4)/P-16:0); PA(22:6(5Z,8E,10Z,13Z,15E,19Z)-2OH(7S, 17S)/10:0); PA(22:6(5Z,8E,10Z,13Z,15E,19Z)-2OH(7S, 17S)/12:0); PA(22:6(5Z,8E,10Z,13Z,15E,19Z)-2OH(7S, 17S)/13:0); PA(22:6(5Z,8E,10Z,13Z,15E,19Z)-2OH(7S, 17S)/14:0); PA(22:6(5Z,8E,10Z,13Z,15E,19Z)-2OH(7S, 17S)/14:1(9Z)); PA(22:6(5Z,8E,10Z,13Z,15E,19Z)-2OH(7S, 17S)/15:0); PA(22:6(5Z,8E,10Z,13Z,15E,19Z)-2OH(7S, 17S)/16:0); PA(22:6(5Z,8E,10Z,13Z,15E,19Z)-2OH(7S, 17S)/16:1(9Z)); PA(22:6(5Z,8E,10Z,13Z,15E,19Z)-2OH(7S, 17S)/17:0); PA(22:6(5Z,8E,10Z,13Z,15E,19Z)-2OH(7S, 17S)/18:0); PA(22:6(5Z,8E,10Z,13Z,15E,19Z)-2OH(7S, 17S)/18:1(11Z)); PA(22:6(5Z,8E,10Z,13Z,15E,19Z)-2OH(7S, 17S)/18:1(9Z)); PA(22:6(5Z,8E,10Z,13Z,15E,19Z)-2OH(7S, 17S)/18:2(9Z,11Z)); PA(22:6(5Z,8E,10Z,13Z,15E,19Z)-2OH(7S, 17S)/18:2(9Z,12Z)); PA(22:6(5Z,8E,10Z,13Z,15E,19Z)-2OH(7S, 17S)/18:3(6Z,9Z,12Z)); PA(22:6(5Z,8E,10Z,13Z,15E,19Z)-2OH(7S, 17S)/18:3(9Z,12Z,15Z)); PA(22:6(5Z,8E,10Z,13Z,15E,19Z)-2OH(7S, 17S)/18:4(6Z,9Z,12Z,15Z)); PA(22:6(5Z,8E,10Z,13Z,15E,19Z)-2OH(7S, 17S)/19:0); PA(22:6(5Z,8E,10Z,13Z,15E,19Z)-2OH(7S, 17S)/19:2(10Z,13Z)); PA(22:6(5Z,8E,10Z,13Z,15E,19Z)-2OH(7S, 17S)/20:0); PA(22:6(5Z,8E,10Z,13Z,15E,19Z)-2OH(7S, 17S)/20:1(11Z)); PA(22:6(5Z,8E,10Z,13Z,15E,19Z)-2OH(7S, 17S)/20:2(11Z,14Z)); PA(22:6(5Z,8E,10Z,13Z,15E,19Z)-2OH(7S, 17S)/20:3(5Z,8Z,11Z)); PA(22:6(5Z,8E,10Z,13Z,15E,19Z)-2OH(7S, 17S)/20:3(8Z,11Z,14Z)); PA(22:6(5Z,8E,10Z,13Z,15E,19Z)-2OH(7S, 17S)/20:4(5Z,8Z,11Z,14Z)); PA(22:6(5Z,8E,10Z,13Z,15E,19Z)-2OH(7S, 17S)/20:4(8Z,11Z,14Z,17Z)); PA(22:6(5Z,8E,10Z,13Z,15E,19Z)-2OH(7S, 17S)/20:5(5Z,8Z,11Z,14Z,17Z)); PA(22:6(5Z,8E,10Z,13Z,15E,19Z)-2OH(7S, 17S)/21:0); PA(22:6(5Z,8E,10Z,13Z,15E,19Z)-2OH(7S, 17S)/22:0); PA(22:6(5Z,8E,10Z,13Z,15E,19Z)-2OH(7S, 17S)/22:1(13Z)); PA(22:6(5Z,8E,10Z,13Z,15E,19Z)-2OH(7S, 17S)/22:2(13Z,16Z)); PA(22:6(5Z,8E,10Z,13Z,15E,19Z)-2OH(7S, 17S)/22:4(7Z,10Z,13Z,16Z)); PA(22:6(5Z,8E,10Z,13Z,15E,19Z)-2OH(7S, 17S)/22:5(4Z,7Z,10Z,13Z,16Z)); PA(22:6(5Z,8E,10Z,13Z,15E,19Z)-2OH(7S, 17S)/22:5(7Z,10Z,13Z,16Z,19Z)); PA(22:6(5Z,8E,10Z,13Z,15E,19Z)-2OH(7S, 17S)/22:6(4Z,7Z,10Z,13Z,16Z,19Z)); PA(22:6(5Z,8E,10Z,13Z,15E,19Z)-2OH(7S, 17S)/24:0); PA(22:6(5Z,8E,10Z,13Z,15E,19Z)-2OH(7S, 17S)/24:1(15Z)); PA(22:6(5Z,8E,10Z,13Z,15E,19Z)-2OH(7S, 17S)/2:0); PA(22:6(5Z,8E,10Z,13Z,15E,19Z)-2OH(7S, 17S)/8:0); PA(22:6(5Z,8E,10Z,13Z,15E,19Z)-2OH(7S, 17S)/a-13:0); PA(22:6(5Z,8E,10Z,13Z,15E,19Z)-2OH(7S, 17S)/a-15:0); PA(22:6(5Z,8E,10Z,13Z,15E,19Z)-2OH(7S, 17S)/a-17:0); PA(22:6(5Z,8E,10Z,13Z,15E,19Z)-2OH(7S, 17S)/a-21:0); PA(22:6(5Z,8E,10Z,13Z,15E,19Z)-2OH(7S, 17S)/a-25:0); PA(22:6(5Z,8E,10Z,13Z,15E,19Z)-2OH(7S, 17S)/i-12:0); PA(22:6(5Z,8E,10Z,13Z,15E,19Z)-2OH(7S, 17S)/i-13:0); PA(22:6(5Z,8E,10Z,13Z,15E,19Z)-2OH(7S, 17S)/i-14:0); PA(22:6(5Z,8E,10Z,13Z,15E,19Z)-2OH(7S, 17S)/i-15:0); PA(22:6(5Z,8E,10Z,13Z,15E,19Z)-2OH(7S, 17S)/i-16:0); PA(22:6(5Z,8E,10Z,13Z,15E,19Z)-2OH(7S, 17S)/i-17:0); PA(22:6(5Z,8E,10Z,13Z,15E,19Z)-2OH(7S, 17S)/i-18:0); PA(22:6(5Z,8E,10Z,13Z,15E,19Z)-2OH(7S, 17S)/i-19:0); PA(22:6(5Z,8E,10Z,13Z,15E,19Z)-2OH(7S, 17S)/i-20:0); PA(22:6(5Z,8E,10Z,13Z,15E,19Z)-2OH(7S, 17S)/i-21:0); PA(22:6(5Z,8E,10Z,13Z,15E,19Z)-2OH(7S, 17S)/i-22:0); PA(22:6(5Z,8E,10Z,13Z,15E,19Z)-2OH(7S, 17S)/i-24:0); PA(22:6(5Z,8E,10Z,13Z,15E,19Z)-2OH(7S, 17S)/P-16:0); PA(24:0/14:0); PA(24:0/14:1(9Z)); PA(24:0/15:0); PA(24:0/16:0); PA(24:0/16:1(9Z)); PA(24:0/18:0); PA(24:0/18:1(11Z)); PA(24:0/18:1(12Z)-2OH(9,10)); PA(24:0/18:1(12Z)-O(9S,10R)); PA(24:0/18:1(9Z)); PA(24:0/18:1(9Z)-O(12,13)); PA(24:0/18:2(10E,12Z)+=O(9)); PA(24:0/18:2(9Z,11E)+=O(13)); PA(24:0/18:2(9Z,12Z)); PA(24:0/18:3(10,12,15)-OH(9)); PA(24:0/18:3(6Z,9Z,12Z)); PA(24:0/18:3(9,11,15)-OH(13)); PA(24:0/18:3(9Z,12Z,15Z)); PA(24:0/18:4(6Z,9Z,12Z,15Z)); PA(24:0/20:0); PA(24:0/20:1(11Z)); PA(24:0/20:2(11Z,14Z)); PA(24:0/20:3(5Z,11Z,14Z)-O(8,9)); PA(24:0/20:3(5Z,8Z,11Z)); PA(24:0/20:3(5Z,8Z,11Z)-O(14R,15S)); PA(24:0/20:3(5Z,8Z,14Z)-O(11S,12R)); PA(24:0/20:3(6,8,11)-OH(5)); PA(24:0/20:3(8Z,11Z,14Z)); PA(24:0/20:3(8Z,11Z,14Z)-2OH(5,6)); PA(24:0/20:3(8Z,11Z,14Z)-O(5,6)); PA(24:0/20:4(5E,8Z,12Z,14Z)-OH(11R)); PA(24:0/20:4(5Z,7E,11Z,14Z)-OH(9)); PA(24:0/20:4(5Z,8Z,10E,14Z)-OH(12S)); PA(24:0/20:4(5Z,8Z,11Z,13E)+=O(15)); PA(24:0/20:4(5Z,8Z,11Z,13E)-OH(15S)); PA(24:0/20:4(5Z,8Z,11Z,14Z)); PA(24:0/20:4(5Z,8Z,11Z,14Z)-OH(16R)); PA(24:0/20:4(5Z,8Z,11Z,14Z)-OH(17)); PA(24:0/20:4(5Z,8Z,11Z,14Z)-OH(18R)); PA(24:0/20:4(5Z,8Z,11Z,14Z)-OH(19S)); PA(24:0/20:4(5Z,8Z,11Z,14Z)-OH(20)); PA(24:0/20:4(6E,8Z,11Z,13E)-2OH(5S,15S)); PA(24:0/20:4(6E,8Z,11Z,14Z)+=O(5)); PA(24:0/20:4(6E,8Z,11Z,14Z)-OH(5S)); PA(24:0/20:4(6Z,8E,10E,14Z)-2OH(5S,12R)); PA(24:0/20:4(7E,9E,11Z,13E)-3OH(5S,6R,15S)); PA(24:0/20:4(8Z,11Z,14Z,17Z)); PA(24:0/20:4(8Z,11Z,14Z,17Z)-2OH(5S,6R)); PA(24:0/20:5(5Z,8Z,10E,14Z,17Z)-OH(12)); PA(24:0/20:5(5Z,8Z,11Z,14Z,16E)-OH(18)); PA(24:0/20:5(5Z,8Z,11Z,14Z,16E)-OH(18R)); PA(24:0/20:5(5Z,8Z,11Z,14Z,17Z)); PA(24:0/20:5(6E,8Z,11Z,14Z,17Z)-OH(5)); PA(24:0/20:5(7Z,9Z,11E,13E,17Z)-3OH(5,6,15)); PA(24:0/22:0); PA(24:0/22:1(13Z)); PA(24:0/22:2(13Z,16Z)); PA(24:0/22:4(7Z,10Z,13Z,16Z)); PA(24:0/22:5(4Z,7Z,10Z,13Z,16Z)); PA(24:0/22:5(4Z,7Z,10Z,13Z,19Z)-O(16,17)); PA(24:0/22:5(7Z,10Z,13Z,16Z,19Z)); PA(24:0/22:6(4Z,7Z,10Z,12E,16Z,19Z)-OH(14)); PA(24:0/22:6(4Z,7Z,10Z,13E,15E,19Z)-OH(17)); PA(24:0/22:6(4Z,7Z,10Z,13Z,16Z,19Z)); PA(24:0/22:6(4Z,7Z,11E,13Z,15E,19Z)-2OH(10S,17)); PA(24:0/22:6(4Z,8Z,10Z,13Z,16Z,19Z)-OH(7)); PA(24:0/22:6(5Z,7Z,10Z,13Z,16Z,19Z)-OH(4)); PA(24:0/22:6(5Z,8E,10Z,13Z,15E,19Z)-2OH(7S, 17S)); PA(24:0/24:0); PA(24:0/24:1(15Z)); PA(24:0/5-iso PGF2VI); PA(24:0/6 keto-PGF1alpha); PA(24:0/LTE4); PA(24:0/PGD1); PA(24:0/PGD2); PA(24:0/PGE1); PA(24:0/PGE2); PA(24:0/PGF1alpha); PA(24:0/PGF2alpha); PA(24:0/PGJ2); PA(24:0/TXB2); PA(24:1(15Z)/14:0); PA(24:1(15Z)/14:1(9Z)); PA(24:1(15Z)/15:0); PA(24:1(15Z)/16:0); PA(24:1(15Z)/16:1(9Z)); PA(24:1(15Z)/18:0); PA(24:1(15Z)/18:1(11Z)); PA(24:1(15Z)/18:1(12Z)-2OH(9,10)); PA(24:1(15Z)/18:1(12Z)-O(9S,10R)); PA(24:1(15Z)/18:1(9Z)); PA(24:1(15Z)/18:1(9Z)-O(12,13)); PA(24:1(15Z)/18:2(10E,12Z)+=O(9)); PA(24:1(15Z)/18:2(9Z,11E)+=O(13)); PA(24:1(15Z)/18:2(9Z,12Z)); PA(24:1(15Z)/18:3(10,12,15)-OH(9)); PA(24:1(15Z)/18:3(6Z,9Z,12Z)); PA(24:1(15Z)/18:3(9,11,15)-OH(13)); PA(24:1(15Z)/18:3(9Z,12Z,15Z)); PA(24:1(15Z)/18:4(6Z,9Z,12Z,15Z)); PA(24:1(15Z)/20:0); PA(24:1(15Z)/20:1(11Z)); PA(24:1(15Z)/20:2(11Z,14Z)); PA(24:1(15Z)/20:3(5Z,11Z,14Z)-O(8,9)); PA(24:1(15Z)/20:3(5Z,8Z,11Z)); PA(24:1(15Z)/20:3(5Z,8Z,11Z)-O(14R,15S)); PA(24:1(15Z)/20:3(5Z,8Z,14Z)-O(11S,12R)); PA(24:1(15Z)/20:3(6,8,11)-OH(5)); PA(24:1(15Z)/20:3(8Z,11Z,14Z)); PA(24:1(15Z)/20:3(8Z,11Z,14Z)-2OH(5,6)); PA(24:1(15Z)/20:3(8Z,11Z,14Z)-O(5,6)); PA(24:1(15Z)/20:4(5E,8Z,12Z,14Z)-OH(11R)); PA(24:1(15Z)/20:4(5Z,7E,11Z,14Z)-OH(9)); PA(24:1(15Z)/20:4(5Z,8Z,10E,14Z)-OH(12S)); PA(24:1(15Z)/20:4(5Z,8Z,11Z,13E)+=O(15)); PA(24:1(15Z)/20:4(5Z,8Z,11Z,13E)-OH(15S)); PA(24:1(15Z)/20:4(5Z,8Z,11Z,14Z)); PA(24:1(15Z)/20:4(5Z,8Z,11Z,14Z)-OH(16R)); PA(24:1(15Z)/20:4(5Z,8Z,11Z,14Z)-OH(17)); PA(24:1(15Z)/20:4(5Z,8Z,11Z,14Z)-OH(18R)); PA(24:1(15Z)/20:4(5Z,8Z,11Z,14Z)-OH(19S)); PA(24:1(15Z)/20:4(5Z,8Z,11Z,14Z)-OH(20)); PA(24:1(15Z)/20:4(6E,8Z,11Z,13E)-2OH(5S,15S)); PA(24:1(15Z)/20:4(6E,8Z,11Z,14Z)+=O(5)); PA(24:1(15Z)/20:4(6E,8Z,11Z,14Z)-OH(5S)); PA(24:1(15Z)/20:4(6Z,8E,10E,14Z)-2OH(5S,12R)); PA(24:1(15Z)/20:4(7E,9E,11Z,13E)-3OH(5S,6R,15S)); PA(24:1(15Z)/20:4(8Z,11Z,14Z,17Z)); PA(24:1(15Z)/20:4(8Z,11Z,14Z,17Z)-2OH(5S,6R)); PA(24:1(15Z)/20:5(5Z,8Z,10E,14Z,17Z)-OH(12)); PA(24:1(15Z)/20:5(5Z,8Z,11Z,14Z,16E)-OH(18)); PA(24:1(15Z)/20:5(5Z,8Z,11Z,14Z,16E)-OH(18R)); PA(24:1(15Z)/20:5(5Z,8Z,11Z,14Z,17Z)); PA(24:1(15Z)/20:5(6E,8Z,11Z,14Z,17Z)-OH(5)); PA(24:1(15Z)/20:5(7Z,9Z,11E,13E,17Z)-3OH(5,6,15)); PA(24:1(15Z)/22:0); PA(24:1(15Z)/22:1(13Z)); PA(24:1(15Z)/22:2(13Z,16Z)); PA(24:1(15Z)/22:4(7Z,10Z,13Z,16Z)); PA(24:1(15Z)/22:5(4Z,7Z,10Z,13Z,16Z)); PA(24:1(15Z)/22:5(4Z,7Z,10Z,13Z,19Z)-O(16,17)); PA(24:1(15Z)/22:5(7Z,10Z,13Z,16Z,19Z)); PA(24:1(15Z)/22:6(4Z,7Z,10Z,12E,16Z,19Z)-OH(14)); PA(24:1(15Z)/22:6(4Z,7Z,10Z,13E,15E,19Z)-OH(17)); PA(24:1(15Z)/22:6(4Z,7Z,10Z,13Z,16Z,19Z)); PA(24:1(15Z)/22:6(4Z,7Z,11E,13Z,15E,19Z)-2OH(10S,17)); PA(24:1(15Z)/22:6(4Z,8Z,10Z,13Z,16Z,19Z)-OH(7)); PA(24:1(15Z)/22:6(5Z,7Z,10Z,13Z,16Z,19Z)-OH(4)); PA(24:1(15Z)/22:6(5Z,8E,10Z,13Z,15E,19Z)-2OH(7S, 17S)); PA(24:1(15Z)/24:0); PA(24:1(15Z)/24:1(15Z)); PA(24:1(15Z)/5-iso PGF2VI); PA(24:1(15Z)/6 keto-PGF1alpha); PA(24:1(15Z)/LTE4); PA(24:1(15Z)/PGD1); PA(24:1(15Z)/PGD2); PA(24:1(15Z)/PGE1); PA(24:1(15Z)/PGE2); PA(24:1(15Z)/PGF1alpha); PA(24:1(15Z)/PGF2alpha); PA(24:1(15Z)/PGJ2); PA(24:1(15Z)/TXB2); PA(2:0/18:1(12Z)-2OH(9,10)); PA(2:0/18:1(12Z)-O(9S,10R)); PA(2:0/18:1(9Z)-O(12,13)); PA(2:0/18:2(10E,12Z)+=O(9)); PA(2:0/18:2(9Z,11E)+=O(13)); PA(2:0/18:3(10,12,15)-OH(9)); PA(2:0/18:3(9,11,15)-OH(13)); PA(2:0/20:3(5Z,11Z,14Z)-O(8,9)); PA(2:0/20:3(5Z,8Z,11Z)-O(14R,15S)); PA(2:0/20:3(5Z,8Z,14Z)-O(11S,12R)); PA(2:0/20:3(6,8,11)-OH(5)); PA(2:0/20:3(8Z,11Z,14Z)-2OH(5,6)); PA(2:0/20:3(8Z,11Z,14Z)-O(5,6)); PA(2:0/20:4(5E,8Z,12Z,14Z)-OH(11R)); PA(2:0/20:4(5Z,7E,11Z,14Z)-OH(9)); PA(2:0/20:4(5Z,8Z,10E,14Z)-OH(12S)); PA(2:0/20:4(5Z,8Z,11Z,13E)+=O(15)); PA(2:0/20:4(5Z,8Z,11Z,13E)-OH(15S)); PA(2:0/20:4(5Z,8Z,11Z,14Z)-OH(16R)); PA(2:0/20:4(5Z,8Z,11Z,14Z)-OH(17)); PA(2:0/20:4(5Z,8Z,11Z,14Z)-OH(18R)); PA(2:0/20:4(5Z,8Z,11Z,14Z)-OH(19S)); PA(2:0/20:4(5Z,8Z,11Z,14Z)-OH(20)); PA(2:0/20:4(6E,8Z,11Z,13E)-2OH(5S,15S)); PA(2:0/20:4(6E,8Z,11Z,14Z)+=O(5)); PA(2:0/20:4(6E,8Z,11Z,14Z)-OH(5S)); PA(2:0/20:4(6Z,8E,10E,14Z)-2OH(5S,12R)); PA(2:0/20:4(7E,9E,11Z,13E)-3OH(5S,6R,15S)); PA(2:0/20:5(5Z,8Z,10E,14Z,17Z)-OH(12)); PA(2:0/20:5(5Z,8Z,11Z,14Z,16E)-OH(18)); PA(2:0/20:5(5Z,8Z,11Z,14Z,16E)-OH(18R)); PA(2:0/20:5(6E,8Z,11Z,14Z,17Z)-OH(5)); PA(2:0/20:5(7Z,9Z,11E,13E,17Z)-3OH(5,6,15)); PA(2:0/22:5(4Z,7Z,10Z,13Z,19Z)-O(16,17)); PA(2:0/22:6(4Z,7Z,10Z,12E,16Z,19Z)-OH(14)); PA(2:0/22:6(4Z,7Z,10Z,13E,15E,19Z)-OH(17)); PA(2:0/22:6(4Z,7Z,11E,13Z,15E,19Z)-2OH(10S,17)); PA(2:0/22:6(4Z,8Z,10Z,13Z,16Z,19Z)-OH(7)); PA(2:0/22:6(5Z,7Z,10Z,13Z,16Z,19Z)-OH(4)); PA(2:0/22:6(5Z,8E,10Z,13Z,15E,19Z)-2OH(7S, 17S)); PA(2:0/5-iso PGF2VI); PA(2:0/6 keto-PGF1alpha); PA(2:0/LTE4); PA(2:0/PGD1); PA(2:0/PGD2); PA(2:0/PGE1); PA(2:0/PGE2); PA(2:0/PGF1alpha); PA(2:0/PGF2alpha); PA(2:0/PGJ2); PA(2:0/TXB2); PA(5-iso PGF2VI/10:0); PA(5-iso PGF2VI/12:0); PA(5-iso PGF2VI/13:0); PA(5-iso PGF2VI/14:0); PA(5-iso PGF2VI/14:1(9Z)); PA(5-iso PGF2VI/15:0); PA(5-iso PGF2VI/16:0); PA(5-iso PGF2VI/17:0); PA(5-iso PGF2VI/18:0); PA(5-iso PGF2VI/18:1(11Z)); PA(5-iso PGF2VI/18:1(9Z)); PA(5-iso PGF2VI/18:2(9Z,11Z)); PA(5-iso PGF2VI/18:2(9Z,12Z)); PA(5-iso PGF2VI/18:3(6Z,9Z,12Z)); PA(5-iso PGF2VI/18:3(9Z,12Z,15Z)); PA(5-iso PGF2VI/18:4(6Z,9Z,12Z,15Z)); PA(5-iso PGF2VI/19:0); PA(5-iso PGF2VI/19:2(10Z,13Z)); PA(5-iso PGF2VI/20:0); PA(5-iso PGF2VI/20:1(11Z)); PA(5-iso PGF2VI/20:2(11Z,14Z)); PA(5-iso PGF2VI/20:3(5Z,8Z,11Z)); PA(5-iso PGF2VI/20:3(8Z,11Z,14Z)); PA(5-iso PGF2VI/20:4(5Z,8Z,11Z,14Z)); PA(5-iso PGF2VI/20:4(8Z,11Z,14Z,17Z)); PA(5-iso PGF2VI/20:5(5Z,8Z,11Z,14Z,17Z)); PA(5-iso PGF2VI/21:0); PA(5-iso PGF2VI/22:0); PA(5-iso PGF2VI/22:1(13Z)); PA(5-iso PGF2VI/22:2(13Z,16Z)); PA(5-iso PGF2VI/22:4(7Z,10Z,13Z,16Z)); PA(5-iso PGF2VI/22:5(4Z,7Z,10Z,13Z,16Z)); PA(5-iso PGF2VI/22:5(7Z,10Z,13Z,16Z,19Z)); PA(5-iso PGF2VI/22:6(4Z,7Z,10Z,13Z,16Z,19Z)); PA(5-iso PGF2VI/24:0); PA(5-iso PGF2VI/24:1(15Z)); PA(5-iso PGF2VI/2:0); PA(5-iso PGF2VI/8:0); PA(5-iso PGF2VI/a-13:0); PA(5-iso PGF2VI/a-15:0); PA(5-iso PGF2VI/a-17:0); PA(5-iso PGF2VI/a-21:0); PA(5-iso PGF2VI/a-25:0); PA(5-iso PGF2VI/i-12:0); PA(5-iso PGF2VI/i-13:0); PA(5-iso PGF2VI/i-14:0); PA(5-iso PGF2VI/i-15:0); PA(5-iso PGF2VI/i-16:0); PA(5-iso PGF2VI/i-17:0); PA(5-iso PGF2VI/i-18:0); PA(5-iso PGF2VI/i-19:0); PA(5-iso PGF2VI/i-20:0); PA(5-iso PGF2VI/i-21:0); PA(5-iso PGF2VI/i-22:0); PA(5-iso PGF2VI/i-24:0)